Starch and sucrose metabolism in Escherichia coli 2862600
Subsystem of AGORA2 Escherichia coli 2862600, a genome-scale metabolic model of Escherichia coli 2862600, version 2.01. It holds 26 reactions and 30 genes.

reaction | equation | compartment | EC | gene rule | PMID
1,4-beta-D-Glucan glucohydrolase | cellobiose + H2O → 2 D-glucose | cytosol | 3.2.1.21 | WP_000871504.1 | -
beta-glucosidase (methyl-alpha-D-glucoside) | H2O + alpha-Methyl-D-glucoside ⇌ D-glucose + methanol | cytosol | 3.2.1.21 | WP_000871504.1 | -
beta-glucosidase | H2O + beta-Methylglucoside ⇌ D-glucose + methanol | cytosol | 3.2.1.21 | WP_000871504.1 | -
Maltose phosphorylase | Maltose + phosphate ⇌ beta D-Glucose 1-phosphate + D-glucose | cytosol | 2.4.1.8 | EC2862600_RS08455 and EC2862600_RS08455 | -
alpha,alpha-Trehalose:orthophosphate beta-D-glucosyltransferase | phosphate + Trehalose ⇌ beta D-Glucose 1-phosphate + D-glucose | cytosol | 2.4.1.64 | EC2862600_RS08455 and EC2862600_RS08455 | -
Sucrose:sucrose 1F-beta-D-fructosyltransferase | 2 Sucrose ⇌ 1F-beta-D-Fructosylsucrose + D-glucose | cytosol | - | WP_001297200.1 or EC2862600_RS06295 | -
beta-glucoside kinase, cellobiose kinase | ATP + cellobiose → 6-Phospho-beta-D-glucosyl-(1,4)-D-glucose + ADP + H+ | cytosol | - | EC2862600_RS07220 or WP_001116592.1 | -
glycogen synthase (ADPGlc) | ADP alpha-D-glucoside(2-) → ADP + Glycogen + H+ | cytosol | 2.4.1.21 | EC2862600_RS20095 | -
glycogen phosphorylase | Glycogen + phosphate → D-Glucose 1-phosphate | cytosol | - | (EC2862600_RS20025 or WP_001401231.1) or (WP_001401236.1 or EC2862600_RS20090) | -
3 phospho D glyceroyl phosphate alpha D glucose 1 phosphate 6 phosphotransferase | 3-Phospho-D-glyceroyl phosphate + D-Glucose 1-phosphate ⇌ 3-Phospho-D-glycerate + Alpha-D-Glucose 1,6-bisphosphate | cytosol | - | EC2862600_RS22855 | -
Maltodextrin phosphorylase (maltopentaose) | maltopentaose + phosphate ⇌ D-Glucose 1-phosphate + Maltotetraose | cytosol | 2.4.1.1 | WP_001401231.1 or EC2862600_RS20025 | -
Maltodextrin phosphorylase (maltohexaose) | Maltohexaose + phosphate ⇌ D-Glucose 1-phosphate + maltopentaose | cytosol | 2.4.1.1 | EC2862600_RS20025 or WP_001401231.1 | -
Maltodextrin phosphorylase (maltoheptaose) | maltoheptaose + phosphate ⇌ D-Glucose 1-phosphate + Maltohexaose | cytosol | 2.4.1.1 | EC2862600_RS20025 or WP_001401231.1 | -
Amylomaltase (maltohexaose) | Maltose + Maltohexaose → D-glucose + maltoheptaose | cytosol | 2.4.1.25 | EC2862600_RS20020 | -
Amylomaltase (maltopentaose) | Maltose + maltopentaose → D-glucose + Maltohexaose | cytosol | 2.4.1.25 | EC2862600_RS20020 | -
Amylomaltase (maltotetraose) | Maltose + Maltotetraose → D-glucose + maltopentaose | cytosol | 2.4.1.25 | EC2862600_RS20020 | -
maltose-6-phosphate hydrolase | H2O + Maltose 6-phosphate → D-Glucose 6-phosphate + D-glucose | cytosol | 3.2.1.122 | EC2862600_RS21625 | -
alpha,alpha-trehalose-phosphate synthase (UDP-forming) | D-Glucose 6-phosphate + UDPglucose → H+ + alpha,alpha-Trehalose 6-phosphate + UDP | cytosol | 2.4.1.15 | EC2862600_RS11200 | -
trehalose-6-phosphate hydrolase | H2O + alpha,alpha-Trehalose 6-phosphate → D-Glucose 6-phosphate + D-glucose | cytosol | 3.2.1.93 | EC2862600_RS24640 | -
trehalose-phosphatase | H2O + alpha,alpha-Trehalose 6-phosphate → phosphate + Trehalose | cytosol | 3.1.3.12 | WP_001295645.1 or EC2862600_RS11205 | -
maltose trehalose isomerase | Trehalose ⇌ Maltose | cytosol | 5.4.99.16 | EC2862600_RS16675 or WP_001400970.1 | -
Amylomaltase (maltotriose) | Maltose + maltotriose → D-glucose + Maltotetraose | cytosol | 2.4.1.25 | EC2862600_RS20020 | -
Alpha-Glucosidase | H2O + Maltose → 2 D-glucose | cytosol | 3.2.1.20 | WP_000695486.1 or EC2862600_RS03290 or EC2862600_RS05020 | -
maltose O-acetyltransferase | Acetyl-CoA + Maltose ⇌ Acetyl-maltose + CoA | cytosol | 2.3.1.79 | EC2862600_RS03590 or WP_000102564.1 | -
Alpha, Alpha-Trehalase | H2O + Trehalose → 2 D-glucose | cytosol | 3.2.1.28 | (WP_000841714.1 or WP_000934218.1 or EC2862600_RS07585) or EC2862600_RS20570 | -
UDPglucose Pyrophosphohydrolase | H2O + UDPglucose → D-Glucose 1-phosphate + 2 H+ + UMP | cytosol | 3.6.1.45, 3.6.1.8, 3.6.1.9 | EC2862600_RS03700 | -